One subsystem of EMBL GEMs Scardovia inopinata JCM 12537, a genome-scale metabolic model of Scardovia inopinata JCM 12537: 3 reactions and 2 genes.
The model file names no subsystems; reactions are grouped by the subsystem or pathway that their identifiers have in BiGG, VMH, KEGG or MetaCyc, so a group may be only a fragment of its pathway.

1. Arabinose reductase, EC 1.1.1.2, 1.1.1.21
   L-Arabinose + H+ + NADPH <-> NADP+ + L Arabinitol  (cytosol)
   Genes: WP_006292328.1

2. Maltodextrin glucosidase  dextrin
   2 H2O + Dextrin -> 2 D-Glucose  (cytosol)
   Genes: WP_006292490.1

3. Tartrate decarboxylase, EC 4.1.1.73
   H+ + L-tartrate -> CO2 + (R)-Glycerate  (cytosol)

Genes: WP_006292328.1, WP_006292490.1

Subsystem: Carbohydrates and related molecules